Cardiolipin Biosynthesis CL(22:5(7Z,10Z,13Z,16Z,19Z)/16:1(9Z)/18:4(6Z,9Z,12Z,15Z)/16:0) (SMP0317059)

Organism: Mus musculus
Category: Metabolite Pathway / Metabolic

Summary
Cardiolipin (CL) is an important component of the inner mitochondrial membrane where it constitutes about 20% of the total lipid composition. It is essential for the optimal function of numerous enzymes that are involved in mitochondrial energy metabolism (Wikipedia). Cardiolipin biosynthesis occurs mainly in the mitochondria, but there also exists an alternative synthesis route for CDP-diacylglycerol that takes place in the endoplasmic reticulum. This second route may supplement this pathway. All membrane-localized enzymes are coloured dark green in the image. First, dihydroxyacetone phosphate (or glycerone phosphate) from glycolysis is used by the cytosolic enzyme glycerol-3-phosphate dehydrogenase [NAD(+)] to synthesize sn-glycerol 3-phosphate. Second, the mitochondrial outer membrane enzyme glycerol-3-phosphate acyltransferase esterifies an acyl-group to the sn-1 position of sn-glycerol 3-phosphate to form 1-acyl-sn-glycerol 3-phosphate (lysophosphatidic acid or LPA). Third, the enzyme 1-acyl-sn-glycerol-3-phosphate acyltransferase converts LPA into phosphatidic acid (PA or 1,2-diacyl-sn-glycerol 3-phosphate) by esterifying an acyl-group to the sn-2 position of the glycerol backbone. PA is then transferred to the inner mitochondrial membrane to continue cardiolipin synthesis. Fourth, magnesium-dependent phosphatidate cytidylyltransferase catalyzes the conversion of PA into CDP-diacylglycerol. Fifth, CDP-diacylglycerol--glycerol-3-phosphate 3-phosphatidyltransferase synthesizes phosphatidylglycerophosphate (PGP). Sixth, phosphatidylglycerophosphatase and protein-tyrosine phosphatase dephosphorylates PGP to form phosphatidylglycerol (PG). Last, cardiolipin synthase catalyzes the synthesis of cardiolipin by transferring a phosphatidyl group from a second CDP-diacylglycerol to PG. It requires a divalent metal cation cofactor.

Reactions among these elements
1. Dihydroxyacetone phosphate + NADH => Glycerol 3-phosphate + NAD; enzyme: Glycerol-3-phosphate dehydrogenase [NAD(+)], cytoplasmic (Gpd1)
2. Clupanodonoyl-CoA + Glycerol 3-phosphate => Coenzyme A + LysoPA(22:5(7Z,10Z,13Z,16Z,19Z)/0:0); enzyme: Glycerol-3-phosphate acyltransferase (Gpam)
3. LysoPA(22:5(7Z,10Z,13Z,16Z,19Z)/0:0) + Palmitoleyl-CoA => PA(22:5(7Z,10Z,13Z,16Z,19Z)/16:1(9Z)) + Coenzyme A; enzyme: 1-Acyl-sn-glycerol-3-phosphate acyltransferase epsilon (Agpat5)
4. Cytidine triphosphate + PA(22:5(7Z,10Z,13Z,16Z,19Z)/16:1(9Z)) => Pyrophosphate + CDP-DG(22:5(7Z,10Z,13Z,16Z,19Z)/16:1(9Z)); enzyme: Phosphatidate cytidylyltransferase 2 (Cds2)
5. CDP-DG(22:5(7Z,10Z,13Z,16Z,19Z)/16:1(9Z)) + Glycerol 3-phosphate => PGP(22:5(7Z,10Z,13Z,16Z,19Z)/16:1(9Z)) + Cytidine monophosphate; enzyme: CDP-diacylglycerol--glycerol-3-phosphate 3-phosphatidyltransferase, mitochondrial (Pgs1)

Proteins
Glycerol-3-phosphate dehydrogenase [NAD(+)], cytoplasmic (Gpd1, P13707); Glycerol-3-phosphate dehydrogenase [NAD(+)], cytoplasmic (Gpd1, Q5DTS5); 1-Acyl-sn-glycerol-3-phosphate acyltransferase epsilon (Agpat5, Q9D1E8); 1-acyl-sn-glycerol-3-phosphate acyltransferase epsilon (Agpat5, Q8CGN6); Phosphatidate cytidylyltransferase 2 (Cds2, Q99L43); Phosphatidate cytidylyltransferase 2 (Cds2, Q6NSU1); CDP-diacylglycerol--glycerol-3-phosphate 3-phosphatidyltransferase, mitochondrial (Pgs1, Q8BHF7); CDP-diacylglycerol--glycerol-3-phosphate 3-phosphatidyltransferase, mitochondrial (Pgs1, Q8R4R7); Phosphatidylglycerophosphatase and protein-tyrosine phosphatase 1 (Ptpmt1, Q66GT5); Phosphatidylglycerophosphatase and protein-tyrosine phosphatase 1 (Ptpmt1, Q9D622); Glycerol-3-phosphate acyltransferase; Cardiolipin synthase

Genes in the diagram
Gpam, Crls1

Metabolites
CDP-DG(22:5(7Z,10Z,13Z,16Z,19Z)/16:1(9Z)); Clupanodonoyl-CoA; Coenzyme A; Cytidine monophosphate; Cytidine triphosphate; Dihydroxyacetone phosphate; Glycerol 3-phosphate; Hydrogen Ion; LysoPA(22:5(7Z,10Z,13Z,16Z,19Z)/0:0); NAD; NADH; PA(22:5(7Z,10Z,13Z,16Z,19Z)/16:1(9Z)); Palmitoleyl-CoA; PG(16:0/16:0); PGP(22:5(7Z,10Z,13Z,16Z,19Z)/16:1(9Z)); Phosphate; Pyrophosphate; Water

References
PMID 3027100, PMID 3755721, PMID 3015943, PMID 1721057, PMID 16682971, PMID 16141072